Aflatoxin biosynthesis in Bacillus subtilis subsp. natto (strain BEST195)
Subsystem of Path2Models BMID000000142630, a genome-scale metabolic model of Bacillus subtilis subsp. natto (strain BEST195). It holds 1 reaction and 6 genes.
The model assigns no subsystems; reactions are grouped by the KEGG pathway of their KEGG reaction, so a group may be only a fragment of its pathway. Arrows are two-way because the pipeline did not curate directions.

- H(+) + malonyl-CoA(5-) + ADP + phosphate ⇌ acetyl-CoA(4-) + ATP + bicarbonate in the intracellular. Acetyl-CoA:carbon-dioxide ligase (ADP-forming) (EC 6.4.1.2), encoded by BSNT_03017 or BSNT_03019 or BSNT_03632 or BSNT_03633 or BSNT_04266 or BSNT_04267. KEGG R00742.